Path2Models BMID000000141829: Dioxin degradation
Organism: Proteus mirabilis (strain HI4320)
3 reactions and 3 genes.
The model assigns no subsystems; reactions are grouped by the KEGG pathway of their KEGG reaction, so a group may be only a fragment of its pathway. Arrows are two-way because the pipeline did not curate directions.

1. acetaldehyde:NAD+ oxidoreductase (CoA-acetylating) (MNXR353_i), EC 1.2.1.10
   H(+) + NADH(2-) + acetyl-CoA(4-) <=> CoA + acetaldehyde + NAD(+)  (intracellular)
   Genes: adhE [PMI1486] or MetaCyc_GJIW_2150_MONOMER

2. R03966 (MNXR59574_i), EC 5.3.2.-, 5.3.2.6
   (3E)-2-oxohex-3-enedioate <=> (3E)-2-oxohex-3-enedioate  (intracellular)
   Genes: PMI_RS14025 [PMI2839]

3. 4-Oxalocrotonate carboxy-lyase (MNXR59375_i), EC 4.1.1.77
   H(+) + (3E)-2-oxohex-3-enedioate <=> CO(2) + 2-Hydroxy-2,4-pentadienoate  (intracellular)

Genes: PMI_RS14025, adhE, MetaCyc_GJIW_2150_MONOMER